C_beijerinckii_13821 (DriesClose/Validation-PaRMMoSaHN): 2,4,6-trichlorophenol degradation
Organism: an organism or community that the file does not name
3 reactions.

1. 3-oxoadipate:NAD+ oxidoreductase, EC 1.3.1.32
   H+ + NADH + Maleylacetate → NAD + 3-Oxoadipate  (cytosol)
   KEGG R02988; MetaNetX MNXR107871

2. 3-oxoadipate:NADP+ oxidoreductase, EC 1.3.1.32
   H+ + NADPH + Maleylacetate → NADP + 3-Oxoadipate  (cytosol)
   KEGG R02989; MetaNetX MNXR107872

3. maleylacetate reductase, EC 1.3.1.32
   H+ + NADH + 5-Methylmaleylacetate → NAD + 2-Methyl-3-oxoadipate  (cytosol)